One subsystem of GCA_025147485.1 (dienerlab/2026_strain_course), a genome-scale metabolic model of an organism or community that the file does not name: 6 reactions and 4 genes.

reaction | equation | compartment | EC | gene rule | PMID
glutamine racemase | L-Glutamine <-> D-Glutamine | cytosol | 5.1.1.10, 5.1.1.1 | CP102263_1_1567 or CP102263_1_1627 or CP102263_1_2575 | -
serine racemase | L-Serine <-> D-Serine | cytosol | 5.1.1.10, 5.1.1.1 | CP102263_1_1567 or CP102263_1_1627 or CP102263_1_2575 | -
ornithine racemase | Ornithine <-> D-Ornithine | cytosol | 5.1.1.10, 5.1.1.1 | CP102263_1_1567 or CP102263_1_1627 or CP102263_1_2575 | -
2-Amino-3-mercaptopropionic acid racemase | L-Cysteine <-> D-Cysteine | cytosol | 5.1.1.10, 5.1.1.1 | CP102263_1_1567 or CP102263_1_1627 or CP102263_1_2575 | -
L-2-Aminoadipate:2-oxoglutarate aminotransferase | 2-Oxoglutarate + L-2-Aminoadipate <-> L-Glutamate + 2-Oxoadipate | cytosol | 2.6.1.39 | CP102263_1_382 | -
amino-acid racemase | L-Amino acid <-> D-Amino acid | cytosol | 5.1.1.10, 5.1.1.1 | CP102263_1_1567 or CP102263_1_1627 or CP102263_1_2575 | -

Subsystem: L-lysine degradation V